Exchange and demand reactions in Secundilactobacillus collinoides
Subsystem of Lactobacillus collinoides strain 237 (Tjmoutinho/Lactobacillus), a genome-scale metabolic model of Secundilactobacillus collinoides. It holds 101 reactions.

Boundary reactions, extracellular, both ways: H+; L-methionine R-oxide; Pb; Glycine; L-alanylglycine; ala-L-Thr-L; ala-L-glu-L; Salicin; Cd2+; GLUM; D-Fructose; Glycerol-3-phosphate; H2O; L-Glutamate; Na+; Cu2+; L-Arabinose; D-Mannitol; Cys-Gly; GLCN; NH3; L-Arginine; Ornithine; Ni2+; Fe2+; Maltose; Glycerol; Gly-Met; Phosphate; L-Methionine; Choline sulfate; Zn2+; Choline; ala-L-asp-L; D-Glucose; Sucrose; Dulcose; Gly-Phe; D-Serine; L-Serine; Xylose; D-Methionine; L-Aspartate; N-Acetyl-D-glucosamine; Butyro-betaine; Gly-Cys; Ursin; XAN; Gly-Gln; Allantoin; Riboflavin; Sorbitol; D-Alanine; Galactose; Cytosine; Mg; L-Malate; D-Mannose; Thiamin; L-Lysine; BET; Gly-Tyr; fe3; Mn2+; Co2+; ARSENOBETAINE; L-Methionine S-oxide; Cl-; 2-Oxoglutarate; Hg2+; Ala-Leu; gly-asp-L; TRHL; HYXN; crotonobetaine; gly-pro-L; Gly-Leu; BIOT; O2; gly-glu-L; Ala-Gln; Uracil; L-Glutamine; met-L-ala-L; gly-asn-L; K+; LACT; Ala-His; CO2; Heme; Folate; Menaquinone 7; Nicotinamide ribonucleotide; ocdca; CoA; Spermidine; Ca2+; L-Isoleucine; Sulfate; L-Tryptophan.

Boundary reactions, cytosol, both ways: Biomass.